C5-Branched dibasic acid metabolism in Yersinia pestis (strain Z176003)
Subsystem of Path2Models BMID000000141048, a genome-scale metabolic model of Yersinia pestis (strain Z176003). It holds 6 reactions and 11 genes.
The model assigns no subsystems; reactions are grouped by the KEGG pathway of their KEGG reaction, so a group may be only a fragment of its pathway. Arrows are two-way because the pipeline did not curate directions.

- H2O + citraconate(2-) <=> D-erythro-3-methylmalate(2-) in the intracellular. R03898 (EC 4.2.1.35), encoded by YPZ3_0512 or YPZ3_0513.
- NADH(2-) + CO(2) + 2-oxobutanoate <=> D-erythro-3-methylmalate(2-) + NAD(+) in the intracellular. (2R,3S)-3-methylmalate:NAD+ oxidoreductase (EC 1.1.1.85, 1.1.1.n5), encoded by YPZ3_0514.
- H2O + citraconate(2-) <=> D-citramalate(2-) in the intracellular. (R)-2-Methylmalate hydro-lyase (EC 4.2.1.35), encoded by YPZ3_0512 or YPZ3_0513.
- H(+) + 2 pyruvate <=> CO(2) + 2-acetyllactate in the intracellular. pyruvate:pyruvate acetaldehydetransferase (decarboxylating) (EC 2.2.1.6, 4.1.3.18), encoded by YPZ3_0519 or YPZ3_0520 or YPZ3_1577 or YPZ3_1578 or YPZ3_3442.
- 2 pyruvate <=> 4-hydroxy-4-methyl-2-oxoglutarate(2-) in the intracellular. 4-hydroxy-4-methyl-2-oxoglutarate pyruvate-lyase (pyruvate-forming) (EC 4.1.3.17), encoded by YPZ3_0075.
- CoA + itaconate(2-) + ATP <=> itaconyl-CoA(5-) + ADP + phosphate in the intracellular. Itaconate:CoA ligase (ADP-forming) (EC 6.2.1.5), encoded by YPZ3_1012 or YPZ3_1013.

Genes: YPZ3_0512, YPZ3_0513, YPZ3_0514, YPZ3_0519, YPZ3_0520, YPZ3_1577, YPZ3_1578, YPZ3_3442, YPZ3_0075, YPZ3_1012, YPZ3_1013